Phenylalanine metabolism in Sulfurovum lithotrophicum
Subsystem of KBase model GCF_000987835.1, a genome-scale metabolic model of Sulfurovum lithotrophicum. It holds 4 reactions and 5 genes.
The model file names no subsystems; reactions are grouped by the subsystem or pathway that their identifiers have in BiGG, VMH, KEGG or MetaCyc, so a group may be only a fragment of its pathway.

1. 2-phenylacetamide amidohydrolase, EC 3.5.1.4
   H2O + H+ + 2-Phenylacetamide ⇌ NH3 + PACT  (cytosol)
   Genes: YH65_RS10910 and YH65_RS01610

2. (S)-3-hydroxyacyl-CoA:NAD+ oxidoreductase, EC 1.1.1.157, 1.1.1.35
   NAD + 4 H+ + (3S)-3-Hydroxyadipyl-CoA ⇌ NADH + 3-Oxoadipyl-CoA  (cytosol)
   Genes: YH65_RS06215

3. 2-oxopent-4-enoate hydratase, EC 4.2.1.80
   H2O + Oxopent-4-enoate → 4-Hydroxy-2-oxovalerate  (cytosol)
   Genes: YH65_RS06640

4. L-Phenylalanine:2-oxoglutarate aminotransferase, EC 2.6.1.1, 2.6.1.5, 2.6.1.57
   2-Oxoglutarate + L-Phenylalanine ⇌ L-Glutamate + Phenylpyruvate  (cytosol)
   Genes: YH65_RS01890

Genes: YH65_RS10910, YH65_RS01610, YH65_RS06215, YH65_RS06640, YH65_RS01890